A KEGG organism pathway
Organism: Borreliella burgdorferi JD1 (Prokaryotes > Bacteria > Spirochaetota > Borreliella)
Projected from a reference pathway through KEGG orthologs, so not all of it need apply to this organism.
Only part of this genome's gene assignments is listed here.

[Genes]
* dnaK (BbuJD1_0518): molecular chaperone DnaK [K04043]
* groL (BbuJD1_0649): chaperonin GroEL [K04077; EC 5.6.1.7]
* BbuJD1_0560: chaperone protein HtpG [K04079]

This pathway is Integrated stress response (ISR) signaling pathway - Borreliella burgdorferi JD1.
KEGG pathway bbj04156
Class: Cellular Processes > Cell growth and death
